NAD/NADH phosphorylation and dephosphorylation in Chlamydomonas reinhardtii
Subsystem of Chlamydomonas_reinhardtii_SEED_model (Fxe/biomodels), a genome-scale metabolic model of Chlamydomonas reinhardtii. It holds 3 reactions and 2 genes.
The model file names no subsystems; reactions are grouped by the subsystem or pathway that their identifiers have in BiGG, VMH, KEGG or MetaCyc, so a group may be only a fragment of its pathway.

- ATP + NADH -> NADPH + ADP + H+ in the cytosol_0. ATP:NADH 2'-phosphotransferase (EC 2.7.1.86), encoded by Cre12.g560600.t1.1_CDS or Cre12.g560600.t1.1.
- ATP + NADH -> NADPH + ADP + H+ in the peroxisome_0. ATP:NADH 2'-phosphotransferase (EC 2.7.1.86), encoded by Cre12.g560600.t1.1 or Cre12.g560600.t1.1_CDS.
- H2O + NADPH <-> NADH + Phosphate in the cytosol_0. RXN-7703 (EC 3.1.3.-), encoded by unknown gene.